NAD metabolism in Enterococcus faecium E4389
Subsystem of AGORA2 Enterococcus faecium E4389, a genome-scale metabolic model of Enterococcus faecium E4389, version 2.01. It holds 10 reactions and 8 genes.

1. NAD Kinase (NADK), EC 2.7.1.23
   ATP + Nicotinamide adenine dinucleotide -> ADP + proton + Nicotinamide adenine dinucleotide phosphate  (cytosol)
   Genes: OM9_RS12720

2. NAD kinase (dTTP) (NADK2), EC 2.7.1.23
   dTTP + Nicotinamide adenine dinucleotide -> dTDP + proton + Nicotinamide adenine dinucleotide phosphate  (cytosol)
   Genes: OM9_RS12720

3. NADH peroxidase (NPR)
   Hydrogen peroxide + proton + Nicotinamide adenine dinucleotide - reduced -> 2 Water + Nicotinamide adenine dinucleotide  (cytosol)
   Genes: OM9_RS16105

4. Purine-Nucleoside Phosphorylase (PNP), EC 2.4.2.-, 2.4.2.1
   hydrogenphosphate + N-Ribosylnicotinamide <-> proton + Nicotinamide + alpha-D-Ribose 1-phosphate  (cytosol)
   Genes: OM9_RS12010 or OM9_RS12005

5. nicotinamidase (NNAM), EC 3.5.1.19
   Water + Nicotinamide -> Nicotinate + Ammonium  (cytosol)
   Genes: OM9_RS08885

6. NAPRTase (NAPRT), EC 2.4.2.11
   proton + Nicotinate + 5-Phospho-alpha-D-ribose 1-diphosphate -> Nicotinate D-ribonucleotide + Diphosphate  (cytosol)
   Genes: OM9_RS13055

7. Nicotinate-Nucleotide Adenylyltransferase (NNATr), EC 2.7.7.1, 2.7.7.18
   ATP + proton + Nicotinate D-ribonucleotide -> Deamino-NAD+ + Diphosphate  (cytosol)
   Genes: 1138934.3.1310_4.peg

8. NAD synthase (nh3) (NADS1), EC 6.3.1.5, 6.3.5.1
   ATP + Deamino-NAD+ + Ammonium -> AMP + proton + Nicotinamide adenine dinucleotide + Diphosphate  (cytosol)
   Genes: 1138934.3.1755.peg

9. Nicotinate-nucleotide dimethylbenzimidazole phosphoribosyltransferase (NNDMBRT), EC 2.4.2.21
   5,6-Dimethylbenzimidazole + Nicotinate D-ribonucleotide -> N1-(5-Phospho-alpha-D-ribosyl)-5,6-dimethylbenzimidazole + proton + Nicotinate  (cytosol)

10. nucleotide phosphatase (NP1_r), EC 2.4.2.1
   proton + Nicotinate + alpha-D-Ribose 1-phosphate <-> Nicotinate D-ribonucleoside + hydrogenphosphate  (cytosol)
   Genes: OM9_RS12005 or OM9_RS12010

Genes: OM9_RS12720, 1138934.3.1755.peg, OM9_RS13055, OM9_RS08885, 1138934.3.1310_4.peg, OM9_RS12005, OM9_RS12010, OM9_RS16105